new_model_v2 (LewisLabUCSD/celegans_reconciliation): Propanoate metabolism
Organism: an organism or community that the file does not name
11 reactions and 13 genes.

- NAD+ + 2-Hydroxybutyrate <=> H+ + NADH + 2-Oxobutanoate in the cytosol. 2-Hydroxybutyrate:NAD+ oxidoreductase, encoded by F13D12.2.
- CoA + NAD+ + 2-Methyl-3-oxopropanoate <=> NADH + H+ + (R)-methylmalonyl-CoA in the mitochondrion. Methylmalonate semialdehyde dehydrogenase (CoA-acylating), encoded by F13D12.4.
- H+ + Malonyl-CoA => CO2 + Acetyl-CoA in the cytosol. malonyl-CoA carboxy-lyase (acetyl-CoA-forming), encoded by F35G12.1.
- CoA + NAD+ + 2-Oxobutanoate => CO2 + NADH + Propanoyl-CoA in the mitochondrion. branched-chain 2-oxo acid dehydrogenase, encoded by ((Y39E4A.3 or Y43F4A.4) and F27D4.5) and LLC1.3 and ZK669.4.
- Electron transfer flavoprotein oxidized + Propanoyl-CoA <=> Electron transfer flavoprotein reduced + Propenoyl-CoA in the mitochondrion. Propanoyl-CoA:(acceptor) 2,3-oxidoreductase, encoded by C55B7.4 or C17C3.12.
- H2O + Propanoyl-CoA => CoA + H+ + Propionate (n-C3:0) in the mitochondrion. Acyl-CoA hydrolase, encoded by unknown gene.
- CoA + Propionyl-carnitine => Propanoyl-CoA + L-Carnitine in the mitochondrion. Propionyl-CoA:carnitine O-propionyltransferase II, encoded by R07H5.2.
- H+ + (S)-methylmalonyl-CoA => CO2 + Propanoyl-CoA in the mitochondrion. methylmalonyl-CoA carboxy-lyase, encoded by F35G12.1.
- ATP + CoA + Propionate (n-C3:0) => AMP + Diphosphate + Propanoyl-CoA in the cytosol. Propionyladenylate:CoA propionyltransferase; ATP:propanoate adenylyltransferase, encoded by C36A4.9.
- L-Carnitine + Propanoyl-CoA => CoA + Propionyl-carnitine in the cytosol. Propionyl-CoA:carnitine O-propionyltransferase II, encoded by B0395.3.
- H2O + Propanoyl-CoA => H+ + CoA + Propionate (n-C3:0) in the cytosol. Acyl-CoA hydrolase, encoded by unknown gene.